Bacterial chemotaxis - Clostridium perfringens SM101
KEGG pathway cpr02030
Organism: Clostridium perfringens SM101 (Prokaryotes > Bacteria > Clostridia > Clostridium)
The steps and any description are KEGG's general ones. This genome's genes are matched to them by orthology.
Class: Cellular Processes > Cell motility

Interactions and regulation (reference wiring, genes placed by orthology)
D-Ribose activates rbsB.
D-Galactose activates CPR_1341 [mglB].

Genes
rbsB (CPR_1599): ribose ABC transporter, ribose-binding protein [K10439]
CPR_1341: putative galactoside ABC transporter, galactoside-binding protein [K10540]
